pyridoxal 5'-phosphate salvage I in an organism or community that the file does not name
Subsystem of B_fragilis_NCTC9343 (cumbof/muODE), a genome-scale metabolic model of an organism or community that the file does not name. It holds 5 reactions and 1 gene.

1. Pyridoxamine-5'-phosphate:oxygen oxidoreductase (deaminating) (rxn00208_c0), EC 1.4.3.5
   H2O + O2 + Pyridoxamine phosphate → H2O2 + NH3 + Pyridoxal phosphate  (cytosol)
   Genes: NC_003228_3_1303

2. pyridoxine 5'-phosphate oxidase (anaerboic (rxn09071_c0), EC 1.4.3.5
   NAD + Pyridoxine phosphate ⇌ H+ + NADH + Pyridoxal phosphate  (cytosol)
   Genes: NC_003228_3_1303

3. Pyridoxine 5-phosphate:oxygen oxidoreductase (deaminating) (rxn00209_c0), EC 1.4.3.5
   O2 + Pyridoxine phosphate → H2O2 + Pyridoxal phosphate  (cytosol)
   Genes: NC_003228_3_1303

4. Pyridoxamine:oxygen oxidoreductase (deaminating) (rxn01251_c0), EC 1.4.3.5
   H2O + O2 + PM → H2O2 + NH3 + Pyridoxal  (cytosol)
   Genes: NC_003228_3_1303

5. Pyridoxine:oxygen oxidoreductase (deaminating) (rxn01252_c0), EC 1.4.3.5
   O2 + Pyridoxol → H2O2 + Pyridoxal  (cytosol)
   Genes: NC_003228_3_1303